One subsystem of AGORA2 Campylobacter jejuni RM1221, a genome-scale metabolic model of Campylobacter jejuni RM1221, version 2.01: 30 reactions and 20 genes.

1. 3-deoxy-D-manno-octulosonic-acid 8-phosphate synthease, reversible, EC 2.5.1.55
   D-Arabinose 5-phosphate + H2O + Phosphoenolpyruvate <-> 3-Deoxy-D-manno-octulosonate 8-phosphate + phosphate  (cytosol)
   Genes: CJE_RS02135

2. 3-deoxy-manno-octulosonate-8-phosphatase, EC 3.1.3.45
   H2O + 3-Deoxy-D-manno-octulosonate 8-phosphate -> 3-Deoxy-D-manno-2-octulosonate + phosphate  (cytosol)
   Genes: WP_011049752.1 or CJE_RS03740

3. 3-deoxy-manno-octulosonate cytidylyltransferase, EC 2.7.7.38
   CTP + 3-Deoxy-D-manno-2-octulosonate -> CMP-3-deoxy-D-manno-octulosonate + Diphosphate  (cytosol)
   Genes: (WP_002860776.1 or CJE_RS04545) or (CJE_RS07620 or WP_002867314.1)

4. 3-deoxy-D-manno-octulosonic acid transferase, EC 2.4.99.13
   CMP-3-deoxy-D-manno-octulosonate + KDO-lipid IV(A) <-> CMP + H+ + KDO(2)-lipid IV(A)  (cytosol)

5. Endotoxin Synthesis (lauroyl transferase), EC 2.3.1.-
   Dodecanoyl-ACP (n-C12:0ACP) + KDO(2)-lipid IV(A) -> acyl carrier protein + KDO(2)-lipid IV(A) with laurate  (cytosol)
   Genes: CJE_RS06360

6. Endotoxin Synthesis (myristoyl transferase), EC 2.3.1.-
   KDO(2)-lipid IV(A) with laurate + Myristoyl-ACP (n-C14:0ACP) -> acyl carrier protein + KDO(2)-lipid (A)  (cytosol)

7. heptosyltransferase I (LPS core synthesis), EC 2.4.1.-
   ADP-L-glycero-D-manno-heptose + KDO(2)-lipid (A) -> ADP + H+ + heptosyl-kdo2-lipidA  (cytosol)
   Genes: CJE_RS06355 or WP_011049885.1

8. heptosyltransferase II (LPS core synthesis), EC 2.4.1.-
   ADP-L-glycero-D-manno-heptose + heptosyl-kdo2-lipidA -> ADP + H+ + heptosyl-heptosyl-kdo2-lipidA  (cytosol)
   Genes: CJE_RS06395

9. LPS heptose kinase I (LPS core synthesis), EC 2.7.1.166
   ATP + heptosyl-heptosyl-kdo2-lipidA -> ADP + H+ + phospho-heptosyl-heptosyl-kdo2-lipidA  (cytosol)

10. heptosyltransferase III (LPS core synthesis), EC 2.4.1.-
   ADP-L-glycero-D-manno-heptose + phospho-heptosyl-heptosyl-kdo2-lipidA -> ADP + H+ + heptosyl-phospho-heptosyl-heptosyl-kdo2-lipidA  (cytosol)

11. LPS heptose kinase II (LPS core synthesis), EC 2.7.1.167
   ATP + heptosyl-phospho-heptosyl-heptosyl-kdo2-lipidA -> ADP + H+ + phospho-heptosyl-phospho-heptosyl-heptosyl-kdo2-lipidA  (cytosol)

12. 3-deoxy-D-manno-octulosonic acid transferase III (LPS core biosynthesis), EC 2.4.99.12
   CMP-3-deoxy-D-manno-octulosonate + phospho-heptosyl-phospho-heptosyl-heptosyl-kdo2-lipidA -> CMP + H+ + kdo-phospho-heptosyl-phospho-heptosyl-heptosyl-kdo2-lipidA  (cytosol)

13. rhamnosyltransferase I (LPS core biosynthesis), EC 2.4.1.-
   dTDP-L-rhamnose + kdo-phospho-heptosyl-phospho-heptosyl-heptosyl-kdo2-lipidA -> dTDP + H+ + inner core oligosaccharide lipid A (E coli)  (cytosol)

14. glucosyltransferase I (LPS core synthesis), EC 2.4.1.-
   inner core oligosaccharide lipid A (E coli) + UDPglucose -> glucosyl-inner core oligosaccharide lipid A + H+ + UDP  (cytosol)

15. galactosyltransferase I (LPS core synthesis), EC 2.4.1.-
   glucosyl-inner core oligosaccharide lipid A + UDPglucose -> galactosyl-glucosyl-inner core oligosaccharide lipid A + H+ + UDP  (cytosol)

16. glucosyltransferase II (LPS core synthesis), EC 2.4.1.-
   galactosyl-glucosyl-inner core oligosaccharide lipid A + UDPglucose -> glucosyl-galactosyl-glucosyl-inner core oligosaccharide lipid A + H+ + UDP  (cytosol)

17. glucosyltransferase III (LPS core synthesis), EC 2.4.1.-
   glucosyl-galactosyl-glucosyl-inner core oligosaccharide lipid A + UDPglucose -> glucosyl-glucosyl-galactosyl-glucosyl-inner core oligosaccharide lipid A + H+ + UDP  (cytosol)

18. heptosyltransferase IV (LPS core synthesis), EC 2.4.1.56
   ADP-L-glycero-D-manno-heptose + glucosyl-glucosyl-galactosyl-glucosyl-inner core oligosaccharide lipid A -> ADP + core oligosaccharide lipid A + H+  (cytosol)

19. 3-deoxy-D-manno-octulosonic acid transferase, EC 2.4.99.12
   CMP-3-deoxy-D-manno-octulosonate + 2,3,23-Tetrakis(beta-hydroxymyristoyl)-D-glucosaminyl-1,6-beta-D-glucosamine 1,4-bisphosphate -> CMP + H+ + KDO-lipid IV(A)  (cytosol)

20. sedoheptulose 7-phosphate isomerase (reversible), EC 5.3.1.-
   Sedoheptulose 7-phosphate <-> D-Glycero-D-manno-heptose 7-phosphate  (cytosol)

21. D-glycero-D-manno-heptose 7-phosphate kinase, EC 2.7.1.167, 2.7.7.70
   ATP + D-Glycero-D-manno-heptose 7-phosphate -> ADP + D-Glycero-D-manno-heptose 1,7-bisphosphate + H+  (cytosol)

22. D-glycero-D-manno-heptose 1,7-bisphosphate phosphatase, EC 3.1.3.82, 3.1.3.83
   D-Glycero-D-manno-heptose 1,7-bisphosphate + H2O -> D-Glycero-D-manno-heptose 1-phosphate + phosphate  (cytosol)
   Genes: CJE_RS06420

23. D-glycero-D-manno-hepose 1-phosphate adenyltransferase, EC 2.7.1.167, 2.7.7.70
   ATP + D-Glycero-D-manno-heptose 1-phosphate + H+ -> ADP-D-glycero-D-manno-heptose + Diphosphate  (cytosol)

24. ADP-D-glycero-D-manno-heptose epimerase, EC 5.1.3.20
   ADP-D-glycero-D-manno-heptose -> ADP-L-glycero-D-manno-heptose  (cytosol)
   Genes: CJE_RS06415

25. dTDP-4-dehydrorhamnose reductase, reversible, EC 1.1.1.133
   dTDP-4-dehydro-6-deoxy-L-mannose(2-) + H+ + NADPH <-> dTDP-L-rhamnose + NADP+  (cytosol)

26. UDP-3-O-acetylglucosamine deacetylase, EC 3.5.1.108
   H2O + UDP-3-O-(3-hydroxytetradecanoyl)-N-acetylglucosamine -> Acetate + UDP-3-O-(3-hydroxytetradecanoyl)-D-glucosamine  (cytosol)
   Genes: CJE_RS00660 or WP_002869857.1

27. UDP-3-O-(3-hydroxymyristoyl)glucosamine acyltransferase, EC 2.3.1.191
   (R)-3-Hydroxytetradecanoyl-[acyl-carrier protein] + UDP-3-O-(3-hydroxytetradecanoyl)-D-glucosamine -> acyl carrier protein + H+ + UDP-2,3-bis(3-hydroxytetradecanoyl)glucosamine  (cytosol)
   Genes: CJE_RS03390

28. Lipid A disaccaride synthase, EC 2.4.1.182
   2,3-Bis(3-hydroxytetradecanoyl)-beta-D-glucosaminyl 1-phosphate + UDP-2,3-bis(3-hydroxytetradecanoyl)glucosamine -> H+ + Lipid A Disaccharide + UDP  (cytosol)
   Genes: WP_002867737.1 or CJE_RS01660

29. Tetraacyldisaccharide 4kinase, EC 2.7.1.130
   ATP + Lipid A Disaccharide -> ADP + H+ + 2,3,23-Tetrakis(beta-hydroxymyristoyl)-D-glucosaminyl-1,6-beta-D-glucosamine 1,4-bisphosphate  (cytosol)
   Genes: WP_002867960.1 or CJE_RS04535

30. UDP-sugar hydrolase, EC 3.6.1.45
   H2O + UDP-2,3-bis(3-hydroxytetradecanoyl)glucosamine -> 2 H+ + 2,3-Bis(3-hydroxytetradecanoyl)-beta-D-glucosaminyl 1-phosphate + UMP  (cytosol)

Subsystem: Lipopolysaccharide biosynthesis